One subsystem of lane122s000604_bin.2.o (franciscozorrilla/soil_auxo), a genome-scale metabolic model of an organism or community that the file does not name: 10 reactions and 5 genes.
The model file names no subsystems; reactions are grouped by the subsystem or pathway that their identifiers have in BiGG, VMH, KEGG or MetaCyc, so a group may be only a fragment of its pathway.

reaction | equation | compartment | EC | gene rule | PMID
Benzyl alcohol dehydrogenase | Benzyl alcohol + NAD+ <=> Benzaldehyde + H+ + NADH | cytosol | 1.1.1.1, 1.1.1.21, 1.1.1.90 | k141_250789_flag_1_multi_1_0000_len_2318_1 | -
Benzaldehyde dehydrogenase | Benzaldehyde + H2O + NAD+ <=> Benzoate + 2 H+ + NADH | cytosol | 1.2.1.28, 1.2.1.29 | k141_253667_flag_0_multi_2_9946_len_4592_4 | -
Succinyl:benzoate CoA transferase | Benzoate + 4 H+ + Succinyl-CoA <=> Benzoyl-CoA + Succinate | cytosol | - | - | -
Benzoylsuccinyl-CoA thiolase | CoA + 4 H+ + O-Succinylbenzoyl-CoA <=> Benzoyl-CoA + Succinyl-CoA | cytosol | - | - | -
Benzylsuccinate CoA-transferase | Benzylsuccinate + Succinyl-CoA <=> Benzylsuccinyl-CoA + Succinate | cytosol | 2.8.3.15 | k141_387305_flag_1_multi_1_4290_len_1775_1 | -
Benzylsuccinyl-CoA dehydrogenase | Benzylsuccinyl-CoA + FAD <=> FADH2 + E-Phenylitaconyl-CoA | cytosol | - | k141_510388_flag_1_multi_2_7638_len_4358_2 | -
Phenylitaconyl-CoA hydratase | H2O + E-Phenylitaconyl-CoA <=> (Hydroxymethylphenyl)succinyl-CoA | cytosol | 4.2.1.- | - | -
2-[hydroxy(phenyl)methyl]-succinyl-CoA dehydrogenase | (Hydroxymethylphenyl)succinyl-CoA + NAD+ <=> H+ + NADH + O-Succinylbenzoyl-CoA | cytosol | - | k141_510388_flag_1_multi_2_7638_len_4358_3 | -
Benzylsuccinate synthase | Fumarate + Toluene <=> Benzylsuccinate | cytosol | 4.1.99.11 | - | -
4-hydroxybenzaldehyde dehydrogenase | 4-Hydroxybenzaldehyde + H2O + NAD+ <=> 4-Hydroxybenzoate + 2 H+ + NADH | cytosol | 1.2.1.28, 1.2.1.64 | k141_253667_flag_0_multi_2_9946_len_4592_4 | -

Genes: k141_250789_flag_1_multi_1_0000_len_2318_1, k141_253667_flag_0_multi_2_9946_len_4592_4, k141_510388_flag_1_multi_2_7638_len_4358_2, k141_387305_flag_1_multi_1_4290_len_1775_1, k141_510388_flag_1_multi_2_7638_len_4358_3

Subsystem: Aromatic Compound degradation